One subsystem of mbry_drift_model_from_modelseed (xinlia/BuildGEM), a genome-scale metabolic model of Methylocystis bryophila: 18 reactions and 19 genes.
The model file names no subsystems; reactions are grouped by the subsystem or pathway that their identifiers have in BiGG, VMH, KEGG or MetaCyc, so a group may be only a fragment of its pathway.

1. Shikimate:NADP+ 3-oxidoreductase, EC 1.1.1.25, 1.1.1.282
   NADP + Shikimate <-> NADPH + H+ + 3-Dehydroshikimate  (cytosol)
   Genes: BDV37791.1

2. Phosphoenolpyruvate:3-phosphoshikimate 5-O-(1-carboxyvinyl)-transferase, EC 2.5.1.19
   Phosphoenolpyruvate + 3-phosphoshikimate <-> Phosphate + 5-O--1-Carboxyvinyl-3-phosphoshikimate  (cytosol)
   Genes: BDV40631.1 or BDV38712.1

3. 5-O-(1-Carboxyvinyl)-3-phosphoshikimate phosphate-lyase (chorismate-forming), EC 4.2.3.5
   5-O--1-Carboxyvinyl-3-phosphoshikimate -> Phosphate + Chorismate  (cytosol)
   Genes: BDV37758.1

4. Chorismate pyruvate-lyase (amino-accepting), EC 4.1.3.27
   L-Glutamine + Chorismate -> Pyruvate + L-Glutamate + H+ + Anthranilate  (cytosol)
   Genes: BDV40426.1 and BDV40429.1

5. N-(5-Phospho-D-ribosyl)anthranilate:pyrophosphate phosphoribosyl-transferase, EC 2.4.2.18
   Anthranilate + PRPP -> PPi + H+ + N-5-phosphoribosyl-anthranilate  (cytosol)
   Genes: BDV40430.1

6. N-(5-Phospho-beta-D-ribosyl)anthranilate ketol-isomerase, EC 5.3.1.24
   N-5-phosphoribosyl-anthranilate <-> 1-(2-carboxyphenylamino)-1-deoxyribulose 5-phosphate  (cytosol)
   Genes: BDV37745.1 or BDV39787.1

7. 1-(2-Carboxyphenylamino)-1-deoxy-D-ribulose-5-phosphate carboxy-lyase(cyclizing), EC 4.1.1.48
   H+ + 1-(2-carboxyphenylamino)-1-deoxyribulose 5-phosphate -> H2O + CO2 + Indoleglycerol phosphate  (cytosol)
   Genes: BDV40664.1

8. (1S,2R)-1-C-(indol-3-yl)glycerol 3-phosphate D-glyceraldehyde-3-phosphate-lyase, EC 4.1.2.8, 4.2.1.20
   Indoleglycerol phosphate <-> Glyceraldehyde3-phosphate + indol  (cytosol)
   Genes: BDV37436.1 and BDV37558.1

9. L-serine hydro-lyase (adding indole; L-tryptophan-forming), EC 4.2.1.122, 4.2.1.20
   L-Serine + indol -> H2O + L-Tryptophan  (cytosol)
   Genes: BDV37436.1 and BDV37558.1

10. Chorismate pyruvatemutase, EC 5.4.99.5
   Chorismate -> Prephenate  (cytosol)
   Genes: BDV40233.1 or BDV40232.1 or BDV40229.1 or BDV38714.1

11. Prephenate:NAD+ oxidoreductase(decarboxylating), EC 1.3.1.12
   NAD + Prephenate -> NADH + CO2 + p-hydroxyphenylpyruvate  (cytosol)
   Genes: BDV40631.1 or BDV38712.1

12. Prephenate:NADP+ oxidoreductase(decarboxylating), EC 1.3.1.13
   NADP + Prephenate -> NADPH + CO2 + p-hydroxyphenylpyruvate  (cytosol)
   Genes: BDV38712.1

13. prephenate hydro-lyase (decarboxylating; phenylpyruvate-forming), EC 4.2.1.51, 4.2.1.91
   H+ + Prephenate -> H2O + CO2 + Phenylpyruvate  (cytosol)
   Genes: BDV40233.1 or BDV40232.1 or BDV40229.1 or BDV38714.1

14. chorismate pyruvate-lyase (amino-accepting; anthranilate-forming), EC 4.1.3.27
   NH3 + Chorismate -> H2O + Pyruvate + H+ + Anthranilate  (cytosol)
   Genes: BDV40426.1 and BDV40429.1

15. Phosphoenolpyruvate:D-erythrose-4-phosphate C-(1-carboxyvinyl)transferase (phosphate hydrolysing, 2-carboxy-2-oxoethyl-forming), EC 2.5.1.54, 4.1.2.15
   H2O + Phosphoenolpyruvate + D-Erythrose4-phosphate -> Phosphate + DAHP  (cytosol)
   Genes: BDV38496.1

16. 2-Dehydro-3-deoxy-D-arabino-heptonate 7-phosphate phosphate-lyase (cyclyzing), EC 4.2.3.4
   DAHP -> Phosphate + 5-Dehydroquinate  (cytosol)
   Genes: BDV37389.1

17. 3-Dehydroquinate hydro-lyase, EC 4.2.1.10
   5-Dehydroquinate -> H2O + 3-Dehydroshikimate  (cytosol)
   Genes: BDV40388.1

18. L-arogenate:NAD+ oxidoreductase, EC 1.3.1.43, 1.3.1.79
   NAD + Pretyrosine -> NADH + CO2 + L-Tyrosine  (cytosol)
   Genes: BDV38712.1

Genes: BDV37436.1, BDV37558.1, BDV40631.1, BDV38712.1, BDV37389.1, BDV40426.1, BDV40429.1, BDV40233.1, BDV40232.1, BDV40229.1, BDV38714.1, BDV37791.1, BDV37758.1, BDV37745.1, BDV39787.1, BDV40430.1, BDV40388.1, BDV38496.1, BDV40664.1

Subsystem: Phenylalanine, tyrosine and tryptophan biosynthesis